Citric Acid Cycle in an organism or community that the file does not name
Subsystem of ModelinRefCondition_dgdg160_c (bgoli/cbmpy-dev), a genome-scale metabolic model of an organism or community that the file does not name. It holds 7 reactions.
The model file names no subsystems; reactions are grouped by the subsystem or pathway that their identifiers have in BiGG, VMH, KEGG or MetaCyc, so a group may be only a fragment of its pathway.

- NADP+ + Isocitrate => CO2 + NADPH + 2-Oxoglutarate in the cytosol. isocitrate dehydrogenase (NADP), no gene assigned.
- 2-Oxoglutarate + H+ => CO2 + Succinic semialdehyde in the cytosol. 2 oxoglutarate decarboxylase (EC 4.1.1.71), no gene assigned.
- Succinate [cytosol] + FAD [cytosol] <=> FADH2 [extracellular space] + Fumarate [cytosol]. Succinate dehydrogenase (EC 1.3.5.1), no gene assigned.
- H2O + Fumarate <=> L-Malate in the cytosol. fumarase (EC 4.2.1.2), no gene assigned.
- NAD+ + L-Malate <=> H+ + NADH + Oxaloacetate in the cytosol. malate dehydrogenase (EC 1.1.1.299, 1.1.1.37), no gene assigned.
- H2O + Acetyl-CoA + Oxaloacetate => H+ + CoA + Citrate in the cytosol. citrate synthase (EC 2.3.3.1, 2.3.3.16, 2.3.3.3), no gene assigned.
- ATP + CoA + Succinate <=> ADP + Phosphate + Succinyl-CoA in the cytosol. succinyl-CoA synthetase (ADP-forming) (EC 6.2.1.5), no gene assigned.